KBase model GCF_000300005.1: Exchange and demand reactions
Organism: Alloalcanivorax dieselolei B5
88 reactions.

Boundary reactions, extracellular space, leaves the system: Gly-Gln; ARSENOBETAINE; BET; Gly-Cys; Ubiquinone-8; Sulfoacetate; hexanesulfonate; Acetoacetate; Gly-Met; Taurine; Cyanate; L-Cysteate; gly-asp-L; Vitamin B12; Fumarate; Butyrate; Gly-Phe; Ornithine; Thyminose; Isethionate; Hg2+; Nitrite; MOPS; Ala-His; Uracil; Cys-Gly; H2S2O3; Ala-Gln; L-Valine; Cd2+; Cbl; L-alanylglycine; Ala-Leu; L-Glutamate; Pb; Arsenate; CO2; Succinate; Vitamin B12r; L-Arginine; Gly-Tyr; methanesulfonate; ala-L-asp-L; Gly-Leu; ala-L-glu-L; L-Lysine; Nitrate; gly-glu-L; met-L-ala-L; ocdca; Palmitate; L-Leucine; Ubiquinol-8; D-Ribose; Arsenite; gly-pro-L; Myristic acid; PPi; L-Proline; ethanesulfonate; L-Isoleucine; L-Lactate; butanesulfonate; Choline; Urea; ala-L-Thr-L; Fe(III)dicitrate; gly-asn-L; Citrate.
Boundary reactions, extracellular space, both ways: Ca2+; O2; H+; Sulfate; Cl-; Mn2+; fe3; K+; Co2+; Phosphate; Cu2+; Zn2+; Mg; D-Glucose; NH3; Na+; H2O.
Boundary reactions, cytosol, leaves the system: Biomass; S-Adenosyl-4-methylthio-2-oxobutanoate.